Organism: Bos taurus
Category: Metabolic
Propagated by homology from PW021894

## Summary
A triglyceride (TG, triacylglycerol, TAG, or triacylglyceride) is an ester derived from glycerol and three fatty acids. Triglycerides are the main constituents of body fat in humans and other animals, as well as vegetable fat. They are also present in the blood to enable the bidirectional transference of adipose fat and blood glucose from the liver, and are a major component of human skin oils (Wikipedia). De novo biosynthesis of triglycerides is also known as the phosphatidic acid pathway, and it is mainly associated with the liver and adipose tissue. All membrane-localized enzymes are coloured dark green in the image. First, dihydroxyacetone phosphate (or glycerone phosphate) from glycolysis is used by the cytosolic enzyme glycerol-3-phosphate dehydrogenase [NAD(+)] to synthesize sn-glycerol 3-phosphate. Second, the mitochondrial outer membrane enzyme glycerol-3-phosphate acyltransferase esterifies an acyl-group to the sn-1 position of sn-glycerol 3-phosphate to form 1-acyl-sn-glycerol 3-phosphate (lysophosphatidic acid or LPA). The next three steps are localized to the endoplasmic reticulum membrane. The enzyme 1-acyl-sn-glycerol-3-phosphate acyltransferase converts LPA into phosphatidic acid (1,2-diacyl-sn-glycerol 3-phosphate) by esterifying an acyl-group to the sn-2 position of the glycerol backbone. Next, magnesium-dependent phosphatidate phosphatase catalyzes the conversion of phosphatidic acid into diacylglycerol. Last, the enzyme diacylglycerol O-acyltransferase synthesizes triacylglycerol from diacylglycerol and a fatty acyl-CoA.

## Proteins
Glycerol-3-phosphate dehydrogenase [NAD(+)], cytoplasmic (GPD1, Q5EA88); Dihydroxyacetone phosphate acyltransferase (GNPAT, A4IF87); Lipin 1 (LPIN1, E1BPE8); Diacylglycerol O-acyltransferase 1 (DGAT1, Q8MK44); 1-acyl-sn-glycerol-3-phosphate acyltransferase alpha (AGPAT1, Q95JH2)

## Metabolites
Coenzyme A; DG(14:1(9Z)/22:2(13Z,16Z)/0:0); Dihydroxyacetone phosphate; Docosadienoyl-CoA; Docosahexaenoyl-CoA; Glycerol 3-phosphate; Hydrogen Ion; LPA(14:1(9Z)/0:0); Myristoleoyl-CoA; NAD; NADH; PA(14:1(9Z)/22:2(13Z,16Z)); Phosphate; TG(14:1(9Z)/22:2(13Z,16Z)/22:6(4Z,7Z,10Z,13Z,16Z,19Z)); Water

## Steps
1. NADH + Dihydroxyacetone phosphate + Hydrogen Ion => NAD + Glycerol 3-phosphate; enzyme: Glycerol-3-phosphate dehydrogenase [NAD(+)], cytoplasmic (GPD1)
2. Myristoleoyl-CoA + Glycerol 3-phosphate => Coenzyme A + LPA(14:1(9Z)/0:0); enzyme: Dihydroxyacetone phosphate acyltransferase (GNPAT)
3. Transport: LPA(14:1(9Z)/0:0) [Mitochondrial Outer Membrane] => LPA(14:1(9Z)/0:0) [Endoplasmic Reticulum Membrane]
4. LPA(14:1(9Z)/0:0) + Docosadienoyl-CoA => Coenzyme A + PA(14:1(9Z)/22:2(13Z,16Z)); enzyme: 1-acyl-sn-glycerol-3-phosphate acyltransferase alpha (AGPAT1)
5. PA(14:1(9Z)/22:2(13Z,16Z)) + Water => DG(14:1(9Z)/22:2(13Z,16Z)/0:0) + Phosphate; enzyme: Lipin 1 (LPIN1)
6. Docosahexaenoyl-CoA + DG(14:1(9Z)/22:2(13Z,16Z)/0:0) => Coenzyme A + TG(14:1(9Z)/22:2(13Z,16Z)/22:6(4Z,7Z,10Z,13Z,16Z,19Z)); enzyme: Diacylglycerol O-acyltransferase 1 (DGAT1)

## Linked pathways
Glycolysis via Dihydroxyacetone phosphate

## References
PMID 8944226

Pathway: De Novo Triacylglycerol Biosynthesis TG(14:1(9Z)/22:2(13Z,16Z)/22:6(4Z,7Z,10Z,13Z,16Z,19Z)) (SMP0073469, PW074485)